One subsystem of AGORA2 Streptococcus mutans 1SM1, a genome-scale metabolic model of Streptococcus mutans 1SM1, version 2.01: 16 reactions and 11 genes.

reaction | equation | compartment | EC | gene rule | PMID
S-Adenosyl-L-methionine:zymosterol C-methyltransferase | S-Adenosyl-L-methionine + zymosterol <-> S-Adenosyl-L-homocysteine + Fecosterol + H+ | cytosol | - | SMU21_RS06110 or WP_002271715.1 | -
S-Adenosyl-L-methionine:bergaptol O-methyltransferase | S-Adenosyl-L-methionine + Bergaptol <-> S-Adenosyl-L-homocysteine + Bergapten + H+ | cytosol | - | WP_002272279.1 | -
S-Adenosyl-L-methionine: Cycloartenol Methyltransferase | S-Adenosyl-L-methionine + Cycloartenol <-> 24-Methylenecycloartanol + S-Adenosyl-L-homocysteine + H+ | cytosol | - | SMU21_RS06110 or WP_002271715.1 | -
hydroxycinnamoyl-CoA:anthocyanidin 3,5-diglucoside 5-O-glucoside-6-O-hydroxycinnamoyltransferase | Caffeoyl-CoA + Pelargonidin 3,5-di-beta-D-glucoside <-> CoA + H+ + Pelargonidin 3-glucoside 5-caffeoylglucoside | cytosol | - | SMU21_RS09190 | -
hydroxycinnamoyl-CoA:anthocyanidin 3,5-diglucoside 5-O-glucoside-6-O-hydroxycinnamoyltransferase | Caffeoyl-CoA + Delphinidin 3,5-diglucoside <-> CoA + Delphinidin 3-glucoside 5-caffoyl-glucoside + H+ | cytosol | - | SMU21_RS09190 | -
hydroxycinnamoyl-CoA:anthocyanidin 3,5-diglucoside 5-O-glucoside-6-O-hydroxycinnamoyltransferase | 4-coumaroyl-CoA(4-) + Pelargonidin 3,5-di-beta-D-glucoside <-> Pelargonidin 3-O-beta-D-glucoside 5-O-(6-coumaroyl-beta-D-glucoside) + CoA | cytosol | - | SMU21_RS09190 | -
hydroxycinnamoyl-CoA:anthocyanidin 3,5-diglucoside 5-O-glucoside-6-O-hydroxycinnamoyltransferase | 4-coumaroyl-CoA(4-) + Delphinidin 3,5-diglucoside <-> Delphinidin 3-O-beta-D-glucoside 5-O-(6-coumaroyl-beta-D-glucoside) + CoA | cytosol | - | SMU21_RS09190 | -
hydroxycinnamoyl-CoA:anthocyanidin 3,5-diglucoside 5-O-glucoside-6-O-hydroxycinnamoyltransferase | Caffeoyl-CoA + Cyanin <-> Cyanidin 3-glucoside 5-caffeoylglucoside + CoA + H+ | cytosol | - | SMU21_RS09190 | -
hydroxycinnamoyl-CoA:anthocyanidin 3,5-diglucoside 5-O-glucoside-6-O-hydroxycinnamoyltransferase | 4-coumaroyl-CoA(4-) + Cyanin <-> Cyanidin 3-O-beta-D-glucoside 5-O-(6-coumaroyl-beta-D-glucoside) + CoA | cytosol | - | SMU21_RS09190 | -
(R)-mandelate:NAD+ 2-oxidoreductase | NAD+ + (R)-Mandelate <-> Benzoylformate + H+ + NADH | cytosol | - | WP_002272023.1 or SMU21_RS02670 | -
(R)-(+)-Citronellal:NAD+ Oxidoreductase | H2O + NAD+ + (R)-(+)-Citronellal <-> Citronellate + 2 H+ + NADH | cytosol | - | WP_002272023.1 or SMU21_RS02670 | -
(S)-(-)-Citronellal:NAD+ Oxidoreductase | H2O + NAD+ + (S)-3,7-Dimethyloct-6-enal <-> Citronellate + 2 H+ + NADH | cytosol | - | SMU21_RS02670 or WP_002272023.1 | -
thiomorpholine-3-carboxylate:NADP+ 5,6-oxidoreductase | NADP+ + Thiomorpholine 3-carboxylate <-> 3,4-Dehydrothiomorpholine-3-carboxylate + H+ + NADPH | cytosol | - | I6L88_RS03975 | -
thiomorpholine-3-carboxylate:NAD+ 5,6-oxidoreductase | NAD+ + Thiomorpholine 3-carboxylate <-> 3,4-Dehydrothiomorpholine-3-carboxylate + H+ + NADH | cytosol | - | I6L88_RS03975 | -
violaxanthin-neoxanthin isomerase (epoxide-opening) | Violaxanthin <-> Neoxanthin | cytosol | - | I6L88_RS03910 or WP_002266085.1 or SMU21_RS00675 or WP_002263410.1 | -
violaxanthin-neoxanthin isomerase (epoxide-opening) | 9-cis-Neoxanthin <-> 9-cis-Violaxanthin | cytosol | - | WP_002263410.1 or SMU21_RS00675 or WP_002266085.1 or I6L88_RS03910 | -

Subsystem: Flavonoid, isoflavonoid, and polyphenol metabolism